AGORA2 Streptococcus agalactiae MRI Z1 211: Fructose and mannose metabolism
Organism: Streptococcus agalactiae MRI Z1 211
16 reactions and 24 genes.

1. ATP:erythritol 4-phosphotransferase (ETLPT)
   ATP + Erythritol <-> ADP + D-Erythritol 4-phosphate  (cytosol)
   Genes: SAG0159_RS115150 or glpK

2. Fructose-2, 6-Bisphosphate 2-Phosphatase (FBP26), EC 3.1.3.46
   beta-D-fructofuranose 2,6-bisphosphate(4-) + H2O -> D-Fructose 6-phosphate + phosphate  (cytosol)
   Genes: SAG0159_RS111525

3. ADP:D-fructose-6-phosphate 1-phosphotransferase (ADP1P)
   ADP + D-Fructose 6-phosphate <-> AMP + D-Fructose 1,6-bisphosphate + H+  (cytosol)
   Genes: WP_000065863.1 or SAG0159_RS114020

4. ITP:D-fructose-6-phosphate 1-phosphotransferase (ITPF6PT)
   D-Fructose 6-phosphate + ITP(3-) <-> D-Fructose 1,6-bisphosphate + H+ + IDP(3-)  (cytosol)
   Genes: SAG0159_RS119905

5. D-Fructose-6-phosphate D-erythrose-4-phosphate-lyase (F6PE4PL), EC 4.1.2.22
   D-Fructose 6-phosphate + phosphate -> Acetyl phosphate + D-Erythrose 4-phosphate + H2O  (cytosol)
   Genes: SAG0159_RS113740

6. Mannose-6-Phosphate Isomerase (MAN6PI), EC 5.3.1.8
   D-Mannose 6-phosphate <-> D-Fructose 6-phosphate  (cytosol)
   Genes: SAG0159_RS113155 or SAG0159_RS112985 or WP_001294263.1

7. UTP:D-Fructose-6-Phosphate 1-Phosphotransferase (r0191)
   D-Fructose 6-phosphate + UTP -> D-Fructose 1,6-bisphosphate + H+ + UDP  (cytosol)
   Genes: SAG0159_RS119905

8. Fucokinase (FK), EC 2.7.1.52
   ATP + L-fucose -> ADP + L-Fucose 1-phosphate + H+  (cytosol)
   Genes: WP_000640758.1 or SAG0159_RS111590

9. Rhamnulose-1-phosphate aldolase (RMPA), EC 4.1.2.19
   L-Rhamnulose 1-phosphate <-> Dihydroxyacetone phosphate + (S)-lactaldehyde  (cytosol)
   Genes: SAG0159_RS113740

10. D-Fructose 1-Phosphate D-Glyceraldehyde-3-Phosphate-Lyase (FBA2), EC 4.1.2.13
   D-Fructose 1-phosphate <-> Dihydroxyacetone phosphate + D-Glyceraldehyde  (cytosol)
   Genes: SAG0159_RS114060

11. Triokinase (TRIOK), EC 2.7.1.28
   ATP + D-Glyceraldehyde -> ADP + Glyceraldehyde 3-phosphate + H+  (cytosol)
   Genes: SAG0159_RS117470 or SAG0159_RS115565 or WP_000869908.1 or SAG0159_RS0110895

12. salicylaldehyde:NAD+ oxidoreductase (SCALDOR)
   H2O + NAD+ + Salicylaldehyde <-> 2 H+ + NADH + Salicylic acid, o-Hydroxybenzoic acid  (cytosol)
   Genes: SAG0159_RS115670 or WP_000542448.1

13. xylose isomerase (XYLI2), EC 5.3.1.5
   D-glucose <-> D-Fructose  (cytosol)
   Genes: QOR44_RS02235 or SAG0159_RS119290

14. Hexokinase (D-Fructose:ATP) (HEX7), EC 2.7.1.1, 2.7.1.4
   ATP + D-Fructose -> ADP + D-Fructose 6-phosphate + H+  (cytosol)
   Genes: WP_000164277.1 or SAG0159_RS113160

15. Ketohexokinase (KHK), EC 2.7.1.3
   ATP + D-Fructose -> ADP + D-Fructose 1-phosphate + H+  (cytosol)
   Genes: SAG0159_RS118100

16. UTP:D-Tagatose 6-phosphate 1-phosphotransferase (r0612)
   D-Tagatose 6-phosphate + UTP <-> H+ + D-Tagatose 1,6-biphosphate + UDP  (cytosol)
   Genes: SAG0159_RS119905